Glycerophospholipid metabolism in Clostridium sp. 7_2_43FAA (part 1 of 2)
Subsystem of AGORA 1.03 Clostridium sp. 7_2_43FAA, a genome-scale metabolic model of Clostridium sp. 7_2_43FAA. It holds 177 reactions and 22 genes.

1. 14-methyl-hexa-decanoyl-ACP[acyl-carrier-protein] transferase (AIHPDCOATA)
   14-methyl-hexa-decanoyl-ACP + CoA <=> acyl carrier protein + fa12coa,Anteiso-C17:0 CoA Anteisoheptadecanoyl-CoA  (cytosol)
   Genes: 457396.3.peg.2343

2. 2-methylbutanoyl-CoA[acyl-carrier-protein] transferase (2MBCOATA)
   2-methylbutanoyl-CoA(4-) + acyl carrier protein <=> 2-methylbutanoyl-ACP,2-methylbutyryl-ACP + CoA  (cytosol)
   Genes: 457396.3.peg.2343

3. 12-methyl-tetra-decanoyl-ACP[acyl-carrier-protein] transferase (AIPDCOATA)
   12-methyl-tetra-decanoyl-ACP + CoA <=> acyl carrier protein + fa4coa,Anteiso-C15:0 CoA Anteisopentadecanoyl-CoA  (cytosol)
   Genes: 457396.3.peg.2343

4. 2-methylpropionyl-CoA[acyl-carrier-protein] transferase (IBCOATA)
   acyl carrier protein + isobutyryl-CoA(4-) <=> 2-methylpropionyl-ACP,isobutyryl-ACP + CoA  (cytosol)
   Genes: 457396.3.peg.2343

5. 14-methyl-pentadecanoyl-ACP[acyl-carrier-protein] transferase (IHDCOATA)
   14-methyl-pentadecanoyl-ACP + CoA <=> acyl carrier protein + fa6coa,Iso-C16:0 CoA Isohexadecanoyl-CoA  (cytosol)
   Genes: 457396.3.peg.2343

6. 15-methyl-hexa-decanoyl-ACP[acyl-carrier-protein] transferase (IHPDCOATA)
   15-methyl-hexa-decanoyl-ACP + CoA <=> acyl carrier protein + fa11coa, Iso-C17:0 CoA Isoheptadecanoyl-CoA  (cytosol)
   Genes: 457396.3.peg.2343

7. 13-methyl-tetra-decanoyl-ACP[acyl-carrier-protein] transferase (IPDCOATA)
   13-methyl-tetra-decanoyl-ACP + CoA <=> acyl carrier protein + fa3coa,Iso-C15:0 CoA Isopentadecanoyl-CoA  (cytosol)
   Genes: 457396.3.peg.2343

8. 12-methyl-tridecanoyl-ACP[acyl-carrier-protein] transferase (ITDCOATA)
   12-methyl-tridecanoyl-ACP + CoA <=> acyl carrier protein + fa1coa,Iso-C14:0 CoA Isotetradecanoyl-CoA  (cytosol)
   Genes: 457396.3.peg.2343

9. 3-methylbutanoyl-CoA[acyl-carrier-protein] transferase (IVCOATA)
   acyl carrier protein + Isovaleryl-CoA <=> 3-methylbutanoyl-ACP,isovaleryl-ACP + CoA  (cytosol)
   Genes: 457396.3.peg.2343

10. hexadecanoyl-ACP[acyl-carrier-protein] transferase (PMTCOATA)
   CoA + Palmitoyl-ACP (n-C16:0ACP) <=> acyl carrier protein + Palmitoyl-CoA (n-C16:0CoA)  (cytosol)
   Genes: 457396.3.peg.2343

11. stearyl-ACP[acyl-carrier-protein] transferase (STCOATA)
   CoA + Octadecanoyl-ACP (n-C18:0ACP) <=> acyl carrier protein + Stearoyl-CoA (n-C18:0CoA)  (cytosol)
   Genes: 457396.3.peg.2343

12. tetradecanoyl-ACP[acyl-carrier-protein] transferase (TDCOATA)
   CoA + Myristoyl-ACP (n-C14:0ACP) <=> acyl carrier protein + Tetradecanoyl-CoA (n-C14:0CoA)  (cytosol)
   Genes: 457396.3.peg.2343

13. myristoyl-1-acylglycerol-3-phosphate O-acyltransferase (ACOAAGPAT140)
   1-tetradecanoyl-sn-glycerol 3-phosphate + Tetradecanoyl-CoA (n-C14:0CoA) => CoA + 1,2-ditetradecanoyl-sn-glycerol 3-phosphate  (cytosol)
   Genes: 457396.3.peg.2374 or 457396.3.peg.3433 or 457396.3.peg.405

14. CDP-diacylglycerol synthetase (n-C14:0) (DASYN140), EC 2.7.7.41
   CTP + H+ + 1,2-ditetradecanoyl-sn-glycerol 3-phosphate => CDP-1,2-ditetradecanoylglycerol + Diphosphate  (cytosol)
   Genes: 457396.3.peg.1683

15. Phosphatidylglycerol synthase (n-C14:0) (PGSA140)
   CDP-1,2-ditetradecanoylglycerol + Glycerol 3-phosphate => CMP + H+ + Phosphatidylglycerophosphate (ditetradecanoyl, n-C14:0)  (cytosol)
   Genes: 457396.3.peg.1660

16. phosphatidylglycerol phosphate phosphatase (n-C14:0) (PGPP140)
   H2O + Phosphatidylglycerophosphate (ditetradecanoyl, n-C14:0) => Phosphatidylglycerol (ditetradecanoyl, n-C14:0) + phosphate  (cytosol)
   Genes: 457396.3.peg.2763

17. myristoyl-cardiolipin synthase (CLPNS140)
   2 Phosphatidylglycerol (ditetradecanoyl, n-C14:0) <=> cardiolipin (tetratetradecanoyl, n-C14:0) + Glycerol  (cytosol)
   Genes: 457396.3.peg.309 or 457396.3.peg.3443 or 457396.3.peg.3468

18. palmitoyl-cardiolipin synthase (CLPNS160)
   2 Phosphatidylglycerol (dihexadecanoyl, n-C16:0) <=> cardiolipin (tetrahexadecanoyl, n-C16:0) + Glycerol  (cytosol)
   Genes: 457396.3.peg.309 or 457396.3.peg.3443 or 457396.3.peg.3468

19. stearoyl-cardiolipin synthase (CLPNS180)
   2 Phosphatidylglycerol (dioctadecanoyl, n-C18:0) <=> cardiolipin (tetraoctadecanoyl, n-C18:0) + Glycerol  (cytosol)
   Genes: 457396.3.peg.309 or 457396.3.peg.3443 or 457396.3.peg.3468

20. anteisopentadecanoyl-cardiolipin synthase (CLPNSAI15)
   2 Phosphatidylglycerol (12-methyl-tetradecanoyl, anteiso-C15) <=> cardiolipin (12-methyl-tetradecanoyl, anteiso-C15) + Glycerol  (cytosol)
   Genes: 457396.3.peg.309 or 457396.3.peg.3443 or 457396.3.peg.3468

21. anteisoheptadecanoyl-cardiolipin synthase (CLPNSAI17)
   2 Phosphatidylglycerol (14-methyl-hexadecanoyl, anteiso-C17) <=> cardiolipin (14-methyl-hexadecanoyl, anteiso-C17) + Glycerol  (cytosol)
   Genes: 457396.3.peg.309 or 457396.3.peg.3443 or 457396.3.peg.3468

22. isotetradecanoyl-cardiolipin synthase (CLPNSI14)
   2 Phosphatidylglycerol (12-methyltridecanoyl, iso-C14) <=> cardiolipin (12-methyl-tridecanoyl, iso-C14) + Glycerol  (cytosol)
   Genes: 457396.3.peg.309 or 457396.3.peg.3443 or 457396.3.peg.3468

23. isopentadecanoyl-cardiolipin synthase (CLPNSI15)
   2 Phosphatidylglycerol (13-methyltetradecanoyl, iso-C15) <=> cardiolipin (13-methyl-tetradecanoyl, iso-C15) + Glycerol  (cytosol)
   Genes: 457396.3.peg.309 or 457396.3.peg.3443 or 457396.3.peg.3468

24. isohexadecanoyl-cardiolipin synthase (CLPNSI16)
   2 Phosphatidylglycerol (14-methylpentadecanoyl, iso-C16) <=> cardiolipin (14-methyl-pentadecanoyl, iso-C16) + Glycerol  (cytosol)
   Genes: 457396.3.peg.309 or 457396.3.peg.3443 or 457396.3.peg.3468

25. isoheptadecanoyl-cardiolipin synthase (CLPNSI17)
   2 Phosphatidylglycerol (15-methyl-hexadecanoyl, iso-C17) <=> cardiolipin (15-methyl-hexadecanoyl, iso-C17) + Glycerol  (cytosol)
   Genes: 457396.3.peg.309 or 457396.3.peg.3443 or 457396.3.peg.3468

26. Glycerol Kinase (GLYK), EC 2.7.1.30
   ATP + Glycerol => ADP + Glycerol 3-phosphate + H+  (cytosol)
   Genes: 457396.3.peg.2974

27. glycerol-3-phosphate acyltransferase (C12:0) (G3PAT120), EC 2.3.1.15
   Dodecanoyl-ACP (n-C12:0ACP) + Glycerol 3-phosphate => 1-acyl-sn-glycerol 3-phosphate(2-) + acyl carrier protein  (cytosol)
   Genes: 457396.3.peg.1708

28. 1-tetradecanoyl-sn-glycerol 3-phosphate O-acyltransferase (n-C12:0) (AGPAT120), EC 2.3.1.51
   1-acyl-sn-glycerol 3-phosphate(2-) + Dodecanoyl-ACP (n-C12:0ACP) => acyl carrier protein + 1,2-didodecanoyl-sn-glycerol 3-phosphate  (cytosol)
   Genes: 457396.3.peg.2374 or 457396.3.peg.3433 or 457396.3.peg.405

29. CDP-diacylglycerol synthetase (n-C12:0) (DASYN120), EC 2.7.7.41
   CTP + H+ + 1,2-didodecanoyl-sn-glycerol 3-phosphate => CDP-1,2-didodecanoylglycerol + Diphosphate  (cytosol)
   Genes: 457396.3.peg.1683

30. Phosphatidylglycerol synthase (n-C12:0) (PGSA120), EC 2.7.8.5
   CDP-1,2-didodecanoylglycerol + Glycerol 3-phosphate => CMP + H+ + Phosphatidylglycerophosphate (didodecanoyl, n-C12:0)  (cytosol)
   Genes: 457396.3.peg.1660

31. phosphatidylglycerol phosphate phosphatase (n-C14:0) (PGPP120), EC 3.1.3.27
   H2O + Phosphatidylglycerophosphate (didodecanoyl, n-C12:0) => Phosphatidylglycerol (didodecanoyl, n-C12:0) + phosphate  (cytosol)
   Genes: 457396.3.peg.2763

32. Phosphatidylserine syntase (n-C12:0) (PSSA120), EC 2.7.8.8
   CDP-1,2-didodecanoylglycerol + L-serine => CMP + H+ + phosphatidylserine (didodecanoyl, n-C12:0)  (cytosol)
   Genes: 457396.3.peg.398

33. Phosphatidylserine decarboxylase (n-C12:0) (PSD120), EC 4.1.1.65
   H+ + phosphatidylserine (didodecanoyl, n-C12:0) => CO2 + phosphatidylethanolamine (didodecanoyl, n-C12:0)  (cytosol)
   Genes: 457396.3.peg.3009 and 457396.3.peg.3010

34. Lysophospholipase L1 (2-acylglycerophosphotidate, n-C12:0) (LPLIPAL1A120)
   1-acyl-sn-glycerol 3-phosphate(2-) + H2O => laurate + Glycerol 3-phosphate + H+  (cytosol)
   Genes: 457396.3.peg.2668 or 457396.3.peg.796

35. glycerol-3-phosphate acyltransferase (C14:0) (G3PAT140), EC 2.3.1.15
   Glycerol 3-phosphate + Myristoyl-ACP (n-C14:0ACP) => 1-tetradecanoyl-sn-glycerol 3-phosphate + acyl carrier protein  (cytosol)
   Genes: 457396.3.peg.1708

36. 1-tetradecanoyl-sn-glycerol 3-phosphate O-acyltransferase (n-C14:0) (AGPAT140), EC 2.3.1.51
   1-tetradecanoyl-sn-glycerol 3-phosphate + Myristoyl-ACP (n-C14:0ACP) => acyl carrier protein + 1,2-ditetradecanoyl-sn-glycerol 3-phosphate  (cytosol)
   Genes: 457396.3.peg.2374 or 457396.3.peg.3433 or 457396.3.peg.405

37. Lysophospholipase L1 (2-acylglycerophosphotidate, n-C14:0) (LPLIPAL1A140)
   1-tetradecanoyl-sn-glycerol 3-phosphate + H2O => Glycerol 3-phosphate + H+ + tetradecanoate (n-C14:0)  (cytosol)
   Genes: 457396.3.peg.2668 or 457396.3.peg.796

38. glycerol-3-phosphate acyltransferase (C14:1) (G3PAT141), EC 2.3.1.15
   Glycerol 3-phosphate + cis-tetradec-7-enoyl-[acyl-carrier protein] (n-C14:1) => 1-tetradec-7-enoyl-sn-glycerol 3-phosphate + acyl carrier protein  (cytosol)
   Genes: 457396.3.peg.1708

39. 1-tetradec-7-enoyl-sn-glycerol 3-phosphate O-acyltransferase (n-C14:1) (AGPAT141), EC 2.3.1.51
   1-tetradec-7-enoyl-sn-glycerol 3-phosphate + cis-tetradec-7-enoyl-[acyl-carrier protein] (n-C14:1) => acyl carrier protein + 1,2-ditetradec-7-enoyl-sn-glycerol 3-phosphate  (cytosol)
   Genes: 457396.3.peg.2374 or 457396.3.peg.3433 or 457396.3.peg.405

40. CDP-diacylglycerol synthetase (n-C14:1) (DASYN141), EC 2.7.7.41
   CTP + H+ + 1,2-ditetradec-7-enoyl-sn-glycerol 3-phosphate => CDP-1,2-ditetradec-7-enoylglycerol + Diphosphate  (cytosol)
   Genes: 457396.3.peg.1683

41. Phosphatidylglycerol synthase (n-C14:1) (PGSA141)
   CDP-1,2-ditetradec-7-enoylglycerol + Glycerol 3-phosphate => CMP + H+ + Phosphatidylglycerophosphate (ditetradec-7-enoyl, n-C14:1)  (cytosol)
   Genes: 457396.3.peg.1660

42. phosphatidylglycerol phosphate phosphatase (n-C14:1) (PGPP141)
   H2O + Phosphatidylglycerophosphate (ditetradec-7-enoyl, n-C14:1) => Phosphatidylglycerol (ditetradec-7-enoyl, n-C14:1) + phosphate  (cytosol)
   Genes: 457396.3.peg.2763

43. Phosphatidylserine syntase (n-C14:1) (PSSA141)
   CDP-1,2-ditetradec-7-enoylglycerol + L-serine => CMP + H+ + phosphatidylserine (ditetradec-7-enoyl, n-C14:1)  (cytosol)
   Genes: 457396.3.peg.398

44. Phosphatidylserine decarboxylase (n-C14:1) (PSD141)
   H+ + phosphatidylserine (ditetradec-7-enoyl, n-C14:1) => CO2 + phosphatidylethanolamine (ditetradec-7-enoyl, n-C14:1)  (cytosol)
   Genes: 457396.3.peg.3009 and 457396.3.peg.3010

45. Lysophospholipase L1 (2-acylglycerophosphotidate, n-C14:1) (LPLIPAL1A141)
   1-tetradec-7-enoyl-sn-glycerol 3-phosphate + H2O => Glycerol 3-phosphate + H+ + tetradecenoate (n-C14:1)  (cytosol)
   Genes: 457396.3.peg.2668 or 457396.3.peg.796

46. glycerol-3-phosphate acyltransferase (C16:0) (G3PAT160), EC 2.3.1.15
   Glycerol 3-phosphate + Palmitoyl-ACP (n-C16:0ACP) => 1-hexadecanoyl-sn-glycerol 3-phosphate + acyl carrier protein  (cytosol)
   Genes: 457396.3.peg.1708

47. palmitoyl-1-acylglycerol-3-phosphate O-acyltransferase (ACOAAGPAT160)
   1-hexadecanoyl-sn-glycerol 3-phosphate + Palmitoyl-CoA (n-C16:0CoA) => CoA + 1,2-dihexadecanoyl-sn-glycerol 3-phosphate  (cytosol)
   Genes: 457396.3.peg.2374 or 457396.3.peg.3433 or 457396.3.peg.405

48. CDP-diacylglycerol synthetase (n-C16:0) (DASYN160), EC 2.7.7.41
   CTP + H+ + 1,2-dihexadecanoyl-sn-glycerol 3-phosphate => CDP-1,2-dihexadecanoylglycerol + Diphosphate  (cytosol)
   Genes: 457396.3.peg.1683

49. Phosphatidylglycerol synthase (n-C16:0) (PGSA160), EC 2.7.8.5
   CDP-1,2-dihexadecanoylglycerol + Glycerol 3-phosphate => CMP + H+ + Phosphatidylglycerophosphate (dihexadecanoyl, n-C16:0)  (cytosol)
   Genes: 457396.3.peg.1660

50. phosphatidylglycerol phosphate phosphatase (n-C16:0) (PGPP160), EC 3.1.3.27
   H2O + Phosphatidylglycerophosphate (dihexadecanoyl, n-C16:0) => Phosphatidylglycerol (dihexadecanoyl, n-C16:0) + phosphate  (cytosol)
   Genes: 457396.3.peg.2763

51. Phosphatidylserine syntase (n-C16:0) (PSSA160), EC 2.7.8.8
   CDP-1,2-dihexadecanoylglycerol + L-serine => CMP + H+ + phosphatidylserine (dihexadecanoyl, n-C16:0)  (cytosol)
   Genes: 457396.3.peg.398

52. Phosphatidylserine decarboxylase (n-C16:0) (PSD160), EC 4.1.1.65
   H+ + phosphatidylserine (dihexadecanoyl, n-C16:0) => CO2 + phosphatidylethanolamine (dihexadecanoyl, n-C16:0)  (cytosol)
   Genes: 457396.3.peg.3009 and 457396.3.peg.3010

53. 1-hexadecanoyl-sn-glycerol 3-phosphate O-acyltransferase (n-C16:0) (AGPAT160), EC 2.3.1.51
   1-hexadecanoyl-sn-glycerol 3-phosphate + Palmitoyl-ACP (n-C16:0ACP) => acyl carrier protein + 1,2-dihexadecanoyl-sn-glycerol 3-phosphate  (cytosol)
   Genes: 457396.3.peg.2374 or 457396.3.peg.3433 or 457396.3.peg.405

54. Lysophospholipase L1 (2-acylglycerophosphotidate, n-C16:0) (LPLIPAL1A160)
   1-hexadecanoyl-sn-glycerol 3-phosphate + H2O => Glycerol 3-phosphate + H+ + Hexadecanoate (n-C16:0)  (cytosol)
   Genes: 457396.3.peg.2668 or 457396.3.peg.796

55. glycerol-3-phosphate acyltransferase (C16:1) (G3PAT161), EC 2.3.1.15
   Glycerol 3-phosphate + cis-hexadec-9-enoyl-[acyl-carrier protein] (n-C16:1) => 1-hexadec-9-enoyl-sn-glycerol 3-phosphate + acyl carrier protein  (cytosol)
   Genes: 457396.3.peg.1708

56. 1-hexadec-7-enoyl-sn-glycerol 3-phosphate O-acyltransferase (n-C16:1) (AGPAT161), EC 2.3.1.51
   1-hexadec-9-enoyl-sn-glycerol 3-phosphate + cis-hexadec-9-enoyl-[acyl-carrier protein] (n-C16:1) => acyl carrier protein + 1,2-dihexadec-9-enoyl-sn-glycerol 3-phosphate  (cytosol)
   Genes: 457396.3.peg.2374 or 457396.3.peg.3433 or 457396.3.peg.405

57. CDP-diacylglycerol synthetase (n-C16:1) (DASYN161), EC 2.7.7.41
   CTP + H+ + 1,2-dihexadec-9-enoyl-sn-glycerol 3-phosphate => CDP-1,2-dihexadec-9-enoylglycerol + Diphosphate  (cytosol)
   Genes: 457396.3.peg.1683

58. Phosphatidylglycerol synthase (n-C16:1) (PGSA161), EC 2.7.8.5
   CDP-1,2-dihexadec-9-enoylglycerol + Glycerol 3-phosphate => CMP + H+ + Phosphatidylglycerophosphate (dihexadec-9-enoyl, n-C16:1)  (cytosol)
   Genes: 457396.3.peg.1660

59. phosphatidylglycerol phosphate phosphatase (n-C16:1) (PGPP161), EC 3.1.3.27
   H2O + Phosphatidylglycerophosphate (dihexadec-9-enoyl, n-C16:1) => Phosphatidylglycerol (dihexadec-9-enoyl, n-C16:1) + phosphate  (cytosol)
   Genes: 457396.3.peg.2763

60. Phosphatidylserine syntase (n-C16:1) (PSSA161), EC 2.7.8.8
   CDP-1,2-dihexadec-9-enoylglycerol + L-serine => CMP + H+ + phosphatidylserine (dihexadec-9-enoyl, n-C16:1)  (cytosol)
   Genes: 457396.3.peg.398

61. Phosphatidylserine decarboxylase (n-C16:1) (PSD161), EC 4.1.1.65
   H+ + phosphatidylserine (dihexadec-9-enoyl, n-C16:1) => CO2 + phosphatidylethanolamine (dihexadec-9enoyl, n-C16:1)  (cytosol)
   Genes: 457396.3.peg.3009 and 457396.3.peg.3010

62. Lysophospholipase L1 (2-acylglycerophosphotidate, n-C16:1) (LPLIPAL1A161)
   1-hexadec-9-enoyl-sn-glycerol 3-phosphate + H2O => Glycerol 3-phosphate + H+ + Hexadecenoate (n-C16:1)  (cytosol)
   Genes: 457396.3.peg.2668 or 457396.3.peg.796

63. glycerol-3-phosphate acyltransferase (C18:0) (G3PAT180), EC 2.3.1.15
   Glycerol 3-phosphate + Octadecanoyl-ACP (n-C18:0ACP) => 1-octadecanoyl-sn-glycerol 3-phosphate + acyl carrier protein  (cytosol)
   Genes: 457396.3.peg.1708

64. stearoyl-1-acylglycerol-3-phosphate O-acyltransferase (ACOAAGPAT180)
   1-octadecanoyl-sn-glycerol 3-phosphate + Stearoyl-CoA (n-C18:0CoA) => CoA + 1,2-dioctadecanoyl-sn-glycerol 3-phosphate  (cytosol)
   Genes: 457396.3.peg.2374 or 457396.3.peg.3433 or 457396.3.peg.405

65. CDP-diacylglycerol synthetase (n-C18:0) (DASYN180), EC 2.7.7.41
   CTP + H+ + 1,2-dioctadecanoyl-sn-glycerol 3-phosphate => CDP-1,2-dioctadecanoylglycerol + Diphosphate  (cytosol)
   Genes: 457396.3.peg.1683

66. Phosphatidylglycerol synthase (n-C18:0) (PGSA180), EC 2.7.8.5
   CDP-1,2-dioctadecanoylglycerol + Glycerol 3-phosphate => CMP + H+ + Phosphatidylglycerophosphate (dioctadecanoyl, n-C18:0)  (cytosol)
   Genes: 457396.3.peg.1660

67. phosphatidylglycerol phosphate phosphatase (n-C18:0) (PGPP180), EC 3.1.3.27
   H2O + Phosphatidylglycerophosphate (dioctadecanoyl, n-C18:0) => Phosphatidylglycerol (dioctadecanoyl, n-C18:0) + phosphate  (cytosol)
   Genes: 457396.3.peg.2763

68. Phosphatidylserine syntase (n-C18:0) (PSSA180), EC 2.7.8.8
   CDP-1,2-dioctadecanoylglycerol + L-serine => CMP + H+ + phosphatidylserine (dioctadecanoyl, n-C18:0)  (cytosol)
   Genes: 457396.3.peg.398

69. Phosphatidylserine decarboxylase (n-C18:0) (PSD180), EC 4.1.1.65
   H+ + phosphatidylserine (dioctadecanoyl, n-C18:0) => CO2 + phosphatidylethanolamine (dioctadecanoyl, n-C18:0)  (cytosol)
   Genes: 457396.3.peg.3009 and 457396.3.peg.3010

70. 1-octadecanoyl-sn-glycerol 3-phosphate O-acyltransferase (n-C18:0) (AGPAT180), EC 2.3.1.51
   1-octadecanoyl-sn-glycerol 3-phosphate + Octadecanoyl-ACP (n-C18:0ACP) => acyl carrier protein + 1,2-dioctadecanoyl-sn-glycerol 3-phosphate  (cytosol)
   Genes: 457396.3.peg.2374 or 457396.3.peg.3433 or 457396.3.peg.405

71. Lysophospholipase L1 (2-acylglycerophosphotidate, n-C18:0) (LPLIPAL1A180)
   1-octadecanoyl-sn-glycerol 3-phosphate + H2O => Glycerol 3-phosphate + H+ + octadecanoate (n-C18:0)  (cytosol)
   Genes: 457396.3.peg.2668 or 457396.3.peg.796

72. glycerol-3-phosphate acyltransferase (C18:1) (G3PAT181), EC 2.3.1.15
   Glycerol 3-phosphate + cis-octadec-11-enoyl-[acyl-carrier protein] (n-C18:1) => 1-octadec-11-enoyl-sn-glycerol 3-phosphate + acyl carrier protein  (cytosol)
   Genes: 457396.3.peg.1708

73. 1-octadec-7-enoyl-sn-glycerol 3-phosphate O-acyltransferase (n-C18:1) (AGPAT181), EC 2.3.1.51
   1-octadec-11-enoyl-sn-glycerol 3-phosphate + cis-octadec-11-enoyl-[acyl-carrier protein] (n-C18:1) => acyl carrier protein + 1,2-dioctadec-11-enoyl-sn-glycerol 3-phosphate  (cytosol)
   Genes: 457396.3.peg.2374 or 457396.3.peg.3433 or 457396.3.peg.405

74. CDP-diacylglycerol synthetase (n-C18:1) (DASYN181), EC 2.7.7.41
   CTP + H+ + 1,2-dioctadec-11-enoyl-sn-glycerol 3-phosphate => CDP-1,2-dioctadec-11-enoylglycerol + Diphosphate  (cytosol)
   Genes: 457396.3.peg.1683

75. Phosphatidylglycerol synthase (n-C18:1) (PGSA181), EC 2.7.8.5
   CDP-1,2-dioctadec-11-enoylglycerol + Glycerol 3-phosphate => CMP + H+ + Phosphatidylglycerophosphate (dioctadec-11-enoyl, n-C18:1)  (cytosol)
   Genes: 457396.3.peg.1660

76. phosphatidylglycerol phosphate phosphatase (n-C18:1) (PGPP181), EC 3.1.3.27
   H2O + Phosphatidylglycerophosphate (dioctadec-11-enoyl, n-C18:1) => Phosphatidylglycerol (dioctadec-11-enoyl, n-C18:1) + phosphate  (cytosol)
   Genes: 457396.3.peg.2763

77. Phosphatidylserine syntase (n-C18:1) (PSSA181), EC 2.7.8.8
   CDP-1,2-dioctadec-11-enoylglycerol + L-serine => CMP + H+ + phosphatidylserine (dioctadec-11-enoyl, n-C18:1)  (cytosol)
   Genes: 457396.3.peg.398

78. Phosphatidylserine decarboxylase (n-C18:1) (PSD181), EC 4.1.1.65
   H+ + phosphatidylserine (dioctadec-11-enoyl, n-C18:1) => CO2 + phosphatidylethanolamine (dioctadec-11-enoyl, n-C18:1)  (cytosol)
   Genes: 457396.3.peg.3009 and 457396.3.peg.3010

79. Lysophospholipase L1 (2-acylglycerophosphotidate, n-C18:1) (LPLIPAL1A181)
   1-octadec-11-enoyl-sn-glycerol 3-phosphate + H2O => Glycerol 3-phosphate + H+ + octadecenoate (n-C18:1)  (cytosol)
   Genes: 457396.3.peg.2668 or 457396.3.peg.796

80. anteisopentadecanoyl-glycerol-3-phosphate O-acyltransferase (G3PATAI15)
   fa4coa,Anteiso-C15:0 CoA Anteisopentadecanoyl-CoA + Glycerol 3-phosphate + H+ => 1-anteisopentadecanoyl-sn-glycerol 3-phosphate (12-methyl-tetradecanoyl, anteiso-C15) + CoA  (cytosol)
   Genes: 457396.3.peg.1708

81. anteisopentadecanoyl-1-acylglycerol-3-phosphate O-acyltransferase (ACOAAGPATAI15)
   1-anteisopentadecanoyl-sn-glycerol 3-phosphate (12-methyl-tetradecanoyl, anteiso-C15) + fa4coa,Anteiso-C15:0 CoA Anteisopentadecanoyl-CoA => CoA + H+ + 1,2-dianteisopentadecanoyl-sn-glycerol 3-phosphate (12-methyl-tetradecanoyl, anteiso-C15)  (cytosol)
   Genes: 457396.3.peg.2374 or 457396.3.peg.3433 or 457396.3.peg.405

82. anteisopentadecanoyl-phosphatidate cytidylyltransferase (DASYNAI15)
   CTP + H+ + 1,2-dianteisopentadecanoyl-sn-glycerol 3-phosphate (12-methyl-tetradecanoyl, anteiso-C15) => CDP-1,2-dianteisopentadecanoylglycerol (12-methyl-tetradecanoyl, anteiso-C15) + Diphosphate  (cytosol)
   Genes: 457396.3.peg.1683

83. anteisopentadecanoyl-CDPdiacylglycerolsn-glycerol-3-phosphate 3-phosphatidyltransferase (PGSAAI15)
   CDP-1,2-dianteisopentadecanoylglycerol (12-methyl-tetradecanoyl, anteiso-C15) + Glycerol 3-phosphate => CMP + H+ + Phosphatidylglycerophosphate (12-methyl-tetradecanoyl, anteiso-C15)  (cytosol)
   Genes: 457396.3.peg.1660

84. anteisopentadecanoyl-Phosphatidylglycerophosphate phosphohydrolase (PGPPAI15)
   H2O + Phosphatidylglycerophosphate (12-methyl-tetradecanoyl, anteiso-C15) => Phosphatidylglycerol (12-methyl-tetradecanoyl, anteiso-C15) + phosphate  (cytosol)
   Genes: 457396.3.peg.2763

85. anteisopentadecanoyl-CDPdiacylglycerol-serine O-phosphatidyltransferase (PSSAAI15)
   CDP-1,2-dianteisopentadecanoylglycerol (12-methyl-tetradecanoyl, anteiso-C15) + L-serine => CMP + H+ + Phosphatidylserine (12-methyl-tetradecanoyl, anteiso-C15)  (cytosol)
   Genes: 457396.3.peg.398

86. anteisopentadecanoyl-phosphatidylserine decarboxylase (PSDAI15)
   H+ + Phosphatidylserine (12-methyl-tetradecanoyl, anteiso-C15) => CO2 + Phosphatidylethanolamine (12-methyl-tetradecanoyl, anteiso-C15)  (cytosol)
   Genes: 457396.3.peg.3009 and 457396.3.peg.3010

87. anteisoheptadecanoyl-glycerol-3-phosphate O-acyltransferase (G3PATAI17)
   fa12coa,Anteiso-C17:0 CoA Anteisoheptadecanoyl-CoA + Glycerol 3-phosphate => 1-anteisoheptadecanoyl-sn-glycerol 3-phosphate (14-methyl-hexadecanoyl, anteiso-C17) + CoA  (cytosol)
   Genes: 457396.3.peg.1708

88. anteisoheptadecanoyl-1-acylglycerol-3-phosphate O-acyltransferase (ACOAAGPATAI17)
   1-anteisoheptadecanoyl-sn-glycerol 3-phosphate (14-methyl-hexadecanoyl, anteiso-C17) + fa12coa,Anteiso-C17:0 CoA Anteisoheptadecanoyl-CoA => CoA + 1,2-dianteisoheptadecanoyl-sn-glycerol 3-phosphate (14-methyl-hexadecanoyl, anteiso-C17)  (cytosol)
   Genes: 457396.3.peg.2374 or 457396.3.peg.3433 or 457396.3.peg.405

89. anteisoheptadecanoyl-phosphatidate cytidylyltransferase (DASYNAI17)
   CTP + H+ + 1,2-dianteisoheptadecanoyl-sn-glycerol 3-phosphate (14-methyl-hexadecanoyl, anteiso-C17) => CDP-1,2-dianteisoheptadecanoylglycerol (14-methyl-hexadecanoyl, anteiso-C17) + Diphosphate  (cytosol)
   Genes: 457396.3.peg.1683

90. anteisoheptadecanoyl-CDPdiacylglycerolsn-glycerol-3-phosphate 3-phosphatidyltransferase (PGSAAI17)
   CDP-1,2-dianteisoheptadecanoylglycerol (14-methyl-hexadecanoyl, anteiso-C17) + Glycerol 3-phosphate => CMP + H+ + Phosphatidylglycerophosphate (14-methyl-hexadecanoyl, anteiso-C17)  (cytosol)
   Genes: 457396.3.peg.1660

91. anteisoheptadecanoyl-Phosphatidylglycerophosphate phosphohydrolase (PGPPAI17)
   H2O + Phosphatidylglycerophosphate (14-methyl-hexadecanoyl, anteiso-C17) => Phosphatidylglycerol (14-methyl-hexadecanoyl, anteiso-C17) + phosphate  (cytosol)
   Genes: 457396.3.peg.2763